H. lacustris v0.0.1 (asaldivar93/haematococcus_lacustris): G_Terpenoid backbone biosynthesis
Organism: an organism or community that the file does not name
6 reactions and 3 genes.

- trans,trans-Farnesyl diphosphate + Isopentenyl diphosphate => Diphosphate + trans,trans,cis-Geranylgeranyl diphosphate in the cytoplasm. trans,trans,cis-geranylgeranyl diphosphate synthase (EC 2.5.1.-), encoded by KAJ9510106.1.
- 7 Isopentenyl diphosphate + trans,trans,cis-Geranylgeranyl diphosphate => Dehydrodolichol diphosphate + 7 Diphosphate in the cytoplasm. dehydrodolichol diphosphate synthase, encoded by KAJ9506914.1.
- Dehydrodolichol diphosphate + H+ + NADH => Dolichyl diphosphate + NAD+ in the cytoplasm. dehydrodolichol diphosphate saturase, no gene assigned.
- Geranyl diphosphate + 7 Isopentenyl diphosphate => 7 H+ + 7 Diphosphate + all-trans-Nonaprenyl diphosphate in the chloroplast. all-trans-nonaprenyl-diphosphate synthase (geranyl diphosphate), encoded by KAJ9528543.1.
- Geranylgeranyl diphosphate + 5 Isopentenyl diphosphate => 5 H+ + 5 Diphosphate + all-trans-Nonaprenyl diphosphate in the chloroplast. all-trans-nonaprenyl-diphosphate synthase (geranylgeranyl diphosphate), encoded by KAJ9528543.1.
- trans,trans-Farnesyl diphosphate + 5 Isopentenyl diphosphate => 5 H+ + 5 Diphosphate + all-trans-Octaprenyl diphosphate in the chloroplast. octaprenyl pyrophosphate synthase (EC 2.5.1.90), encoded by KAJ9528543.1.